One subsystem of Lactobacillus plantarum strain Nizo3400 (Tjmoutinho/Lactobacillus), a genome-scale metabolic model of Lactiplantibacillus plantarum: 3 reactions and 3 genes.
The model file names no subsystems; reactions are grouped by the subsystem or pathway that their identifiers have in BiGG, VMH, KEGG or MetaCyc, so a group may be only a fragment of its pathway.

1. GTP 7,8-8,9-dihydrolase, EC 3.5.4.16
   H2O + GTP → Formate + H+ + 7,8-Dihydroneopterin 3'-triphosphate  (cytosol)
   Genes: 1590_._222_._peg_._1788 or (1590_._222_._peg_._2414 or 1590_._222_._peg_._2746)

2. 1,4-dihydroxy-2-naphthoate octaprenyltransferase, EC 2.5.1.74
   1-4-Dihydroxy-2-naphthoate + Farnesylfarnesylgeraniol → CO2 + PPi + 2-Demethylmenaquinol 8  (cytosol)

3. S-adenosylmethione:2-demthylmenaquinole methyltransferase (menaquinone 8), EC 2.1.1.163
   S-Adenosyl-L-methionine + 2-Demethylmenaquinol 8 → S-Adenosyl-homocysteine + H+ + Menaquinol 8  (cytosol)

Genes: 1590_._222_._peg_._1788, 1590_._222_._peg_._2414, 1590_._222_._peg_._2746

Subsystem: superpathway of chorismate metabolism